One subsystem of Model Exported from COBRA Toolbox (hongzhonglu/yeast_GEM_multi_omics_analysis), a genome-scale metabolic model of Saccharomyces cerevisiae S288C: 22 reactions and 15 genes.

1. adenosylmethionine decarboxylase
   H+ + S-adenosyl-L-methionine => carbon dioxide + S-adenosylmethioninamine  (cytoplasm)
   Genes: SPE2 [YOL052C]

2. spermidine synthase
   putrescine + S-adenosylmethioninamine => 5'-S-methyl-5'-thioadenosine + H+ + spermidine  (cytoplasm)
   Genes: SPE3 [YPR069C]

3. deoxyhypusine synthase, cytosolic/mitochondrial
   H2O + spermidine + ubiquinone-6 => 4-aminobutanal + trimethylenediamine + ubiquinol-6  (cytoplasm)
   Genes: DYS1 [YHR068W]

4. spermine synthase
   S-adenosylmethioninamine + spermidine => 5'-S-methyl-5'-thioadenosine + H+ + spermine  (cytoplasm)
   Genes: SPE4 [YLR146C]

5. poylamine oxidase
   H2O + oxygen + spermine => 3-aminopropanal + hydrogen peroxide + spermidine  (cytoplasm)
   Genes: FMS1 [YMR020W]

6. spermidine acetyltransferase
   acetyl-CoA + spermidine => coenzyme A + H+ + N(1)-acetylspermidine  (cytoplasm)

7. diamine transaminase
   acetyl-CoA + spermine => coenzyme A + H+ + N(1)-acetylspermine  (cytoplasm)
   Genes: PAA1 [YDR071C]

8. amidase
   4-guanidinobutanamide + H2O => 4-guanidinobutanoic acid + ammonium  (cytoplasm)
   Genes: AMD2 [YDR242W] or HER2 [YMR293C]

9. Aminobutyraldehyde dehydrogenase
   4-aminobutanal + H2O + NAD => gamma-aminobutyrate + 2 H+ + NADH  (cytoplasm)
   Genes: ALD4 [YOR374W]

10. L-erythro-4-hydroxyglutamate:2-oxoglutarate aminotransferase
   2-oxoglutarate + erythro-4-hydroxy-L-glutamic acid => 4-hydroxy-2-oxoglutarate + L-glutamate  (cytoplasm)
   Genes: AAT2 [YLR027C]

11. glutamate 5-kinase
   ATP + L-glutamate => ADP + L-gamma-glutamyl phosphate  (cytoplasm)
   Genes: PRO1 [YDR300C]

12. glutamate-5-semialdehyde dehydrogenase
   H+ + L-gamma-glutamyl phosphate + NADPH => L-glutamic 5-semialdehyde + NADP(+) + phosphate  (cytoplasm)
   Genes: PRO2 [YOR323C]

13. L-glutamate 5-semialdehyde dehydratase
   L-glutamic 5-semialdehyde <=> 1-pyrroline-5-carboxylate + H+ + H2O  (cytoplasm)

14. pyrroline-5-carboxylate reductase
   1-pyrroline-5-carboxylate + 2 H+ + NADPH => L-proline + NADP(+)  (cytoplasm)
   Genes: PRO3 [YER023W]

15. L-erythro-4-hydroxyglutamate:2-oxoglutarate aminotransferase
   2-oxoglutarate + erythro-4-hydroxy-L-glutamic acid => 4-hydroxy-2-oxoglutarate + L-glutamate  (cytoplasm)
   Genes: AAT1 [YKL106W]

16. L-erythro-4-hydroxyglutamate:2-oxoglutarate aminotransferase
   2-oxoglutarate + erythro-4-hydroxy-L-glutamic acid => 4-hydroxy-2-oxoglutarate + L-glutamate  (cytoplasm)
   Genes: AAT2 [YLR027C]

17. ornithine transaminase
   2-oxoglutarate + ornithine => L-glutamate + L-glutamic 5-semialdehyde  (cytoplasm)
   Genes: CAR2 [YLR438W]

18. L-1-pyrroline-3-hydroxy-5-carboxylate spontaneous conversion to L-4-hydroxyglutamate semialdehyde
   1-pyrroline-3-hydroxy-5-carboxylic acid + H+ + H2O => L-4-hydroxyglutamic semialdehyde  (cytoplasm)

19. R07420
   N-phosphocreatine => phosphate + creatinine  (cytoplasm)

20. ATP:L-arginine Nomega-phosphotransferase
   ADP + H+ + N(omega)-phospho-L-arginine <=> ATP + L-arginine  (cytoplasm)

21. L-hydroxyproline reductase (NADP)
   1-pyrroline-3-hydroxy-5-carboxylic acid + 2 H+ + NADPH => NADP(+) + trans-4-hydroxy-L-proline  (cytoplasm)
   Genes: PRO3 [YER023W]

22. trans-4-hydroxy-L-proline dehydrogenase
   NAD + trans-4-hydroxy-L-proline <=> 1-pyrroline-3-hydroxy-5-carboxylic acid + 2 H+ + NADH  (cytoplasm)
   Genes: PRO3 [YER023W]
   Note: New rxns from databases curation (PR #304)

Subsystem: Arginine and proline metabolism